mitoMAP (StochasticBiology/MROs): Beta-alanine degradation
Organism: Mus musculus
3 reactions and 4 genes.

1. APAT2rm beta-Alanine + 2-Oxoglutarate --> 3-Oxopropanoate + L-Glutamate (APAT2rm), EC 2.6.1.19
   2-Oxoglutarate + beta-Alanine <=> L-Glutamate + 3-Oxopropanoate  (mitochondrion)
   Genes: Abat or ENSG00000183044

2. MMSAD3m 3-Oxopropanoate + CoA + NAD+ --> Acetyl-CoA + CO2 + NADH + H+ (MMSAD3m), EC 1.2.1.18
   NAD + CoA + 3-Oxopropanoate => NADH + CO2 + Acetyl-CoA  (mitochondrion)
   Genes: Aldh6a1 or Aldh6a1

3. MMSAD3m2 mitoMap 3-Oxopropanoate + CoA + NADP+ --> Acetyl-CoA + CO2 + NADPH + H+ (MMSAD3m2_mitoMap), EC 1.2.1.18
   NADP + CoA + 3-Oxopropanoate => NADPH + CO2 + Acetyl-CoA  (mitochondrion)
   Genes: Aldh6a1 or ENSG00000119711

Genes: Abat, ENSG00000183044, Aldh6a1, ENSG00000119711